One subsystem of C_symbiosum (DriesClose/Validation-PaRMMoSaHN), a genome-scale metabolic model of an organism or community that the file does not name: 22 reactions and 6 genes.

1. Ethanol:NAD+ oxidoreductase, EC 1.1.1.1
   NAD + Ethanol <-> H+ + NADH + Acetaldehyde  (cytosol)
   Genes: NOEMGP_11310 or NOEMGP_12930

2. Acetaldehyde:NAD+ oxidoreductase, EC 1.2.1.3, 1.1.1.70
   H2O + NAD + Acetaldehyde -> 2 H+ + NADH + Acetate  (cytosol)
   Genes: NOEMGP_11310

3. 3-aminopropanal:NAD+ oxidoreductase, EC 1.2.1.3, 1.1.1.70
   2 H+ + NADH + beta-Alanine <-> H2O + NAD + 3-Aminopropanal  (cytosol)
   Genes: NOEMGP_11310

4. Glycerol:NAD+ oxidoreductase, EC 1.1.1.1
   NAD + Glycerol <-> H+ + NADH + D-Glyceraldehyde  (cytosol)
   Genes: NOEMGP_00940 or NOEMGP_11310 or NOEMGP_12930

5. Retinol:NAD+ oxidoreductase, EC 1.1.1.1
   NAD + Retinol <-> H+ + NADH + Retinal  (cytosol)
   Genes: NOEMGP_11310 or NOEMGP_12930

6. Propane-1,3-diol:NAD+ 1-oxidoreductase, EC 1.1.1.1
   H+ + NADH + Propanal <-> NAD + Optal  (cytosol)
   Genes: NOEMGP_07960 or NOEMGP_11310 or NOEMGP_12930 or NOEMGP_14250 or NOEMGP_14885

7. Phenylethylalcohol:NAD+ oxidoreductase, EC 1.1.1.1
   NAD + 2-phenylethanol <-> H+ + NADH + alpha-Tolualdehyde  (cytosol)
   Genes: NOEMGP_11310 or NOEMGP_12930

8. 3,4-Dihydroxyphenylacetaldehyde:NAD+ oxidoreductase, EC 1.2.1.3, 1.1.1.70
   H2O + NAD + Protocatechuatealdehyde <-> 2 H+ + NADH + Homoprotocatechuate  (cytosol)
   Genes: NOEMGP_11310

9. 4-Hydroxyphenylethanol:NAD+ oxidoreductase, EC 1.1.1.1
   NAD + Tyrosol <-> H+ + NADH + 4-Hydroxyphenylacetaldehyde  (cytosol)
   Genes: NOEMGP_11310 or NOEMGP_12930

10. rxn03282, EC 1.1.1.1
   NAD + 5beta-Cholestane-3alpha,7alpha,26-triol <-> H+ + NADH + 3alpha,7alpha-Dihydroxy-5beta-cholestan-26-al  (cytosol)
   Genes: NOEMGP_11310 or NOEMGP_12930

11. 3,4-Dihydroxyphenylethyleneglycol:NAD+ oxidoreductase, EC 1.1.1.1
   NAD + 3,4-Dihydroxyphenylethyleneglycol <-> H+ + NADH + 3,4-Dihydroxymandelaldehyde  (cytosol)
   Genes: NOEMGP_11310 or NOEMGP_12930

12. 3,4-Dihydroxymandelaldehyde:NAD+ oxidoreductase, EC 1.2.1.3, 1.1.1.70
   H2O + NAD + 3,4-Dihydroxymandelaldehyde <-> 2 H+ + NADH + Dihydroxymandelic acid  (cytosol)
   Genes: NOEMGP_11310

13. 3-Methoxy-4-hydroxyphenylglycolaldehyde:NAD+ oxidoreductase, EC 1.2.1.3, 1.1.1.70
   H2O + NAD + 3-Methoxy-4-hydroxyphenylglycolaldehyde <-> 2 H+ + NADH + Vanillylmandelic acid  (cytosol)
   Genes: NOEMGP_11310

14. 3-Methylbutanol:NAD(P) oxidoreductase, EC 1.1.1.1
   NAD + Isoamyl alcohol <-> H+ + NADH + 3-Methylbutanal  (cytosol)
   Genes: NOEMGP_11310 or NOEMGP_12930

15. 1-hydroxymethylnaphthalene:NAD+ oxidoreductase, EC 1.1.1.1
   NAD + 1-Naphthalenemethanol <-> H+ + NADH + 1-Naphthaldehyde  (cytosol)
   Genes: NOEMGP_11310 or NOEMGP_12930

16. (2-naphthyl)methanol:NAD+ oxidoreductase, EC 1.1.1.1
   NAD + (2-Naphthyl)methanol <-> H+ + NADH + 2-Naphthaldehyde  (cytosol)
   Genes: NOEMGP_11310 or NOEMGP_12930

17. Trichloroethanol:NAD+ oxidoreductase, EC 1.1.1.1
   H+ + NADH + Chloral hydrate -> H2O + NAD + Trichloroethanol  (cytosol)
   Genes: NOEMGP_11310 or NOEMGP_12930

18. alcophosphamide:NAD+ oxidoreductase, EC 1.1.1.1
   H+ + NADH + Aldophosphamide <-> NAD + Alcophosphamide  (cytosol)
   Genes: NOEMGP_11310 or NOEMGP_12930

19. 2-phenyl-1,3-propanediol monocarbamate:NAD+ oxidoreductase, EC 1.1.1.1
   NAD + 2-Phenyl-1,3-propanediol monocarbamate <-> H+ + NADH + 3-Carbamoyl-2-phenylpropionaldehyde  (cytosol)
   Genes: NOEMGP_11310 or NOEMGP_12930

20. 4-hydroxy-5-phenyltetrahydro-1,3-oxazin-2-one:NAD+ oxidoreductase, EC 1.1.1.1
   NAD + 4-Hydroxy-5-phenyltetrahydro-1,3-oxazin-2-one <-> H+ + NADH + 5-Phenyl-1,3-oxazinane-2,4-dione  (cytosol)
   Genes: NOEMGP_11310 or NOEMGP_12930

21. trans-3-Chloro-2-propene-1-ol:NAD+ oxidoreductase, EC 1.1.1.1
   NAD + trans-3-Chloro-2-propene-1-ol <-> H+ + NADH + 3-Chloroallyl aldehyde  (cytosol)
   Genes: NOEMGP_11310 or NOEMGP_12930

22. cis-3-Chloro-2-propene-1-ol:NAD+ oxidoreductase, EC 1.1.1.1
   NAD + cis-3-Chloro-2-propene-1-ol <-> H+ + NADH + cis-3-Chloroallyl aldehyde  (cytosol)
   Genes: NOEMGP_11310 or NOEMGP_12930

Genes: NOEMGP_11310, NOEMGP_12930, NOEMGP_00940, NOEMGP_07960, NOEMGP_14250, NOEMGP_14885

Subsystem: L-tryptophan degradation V (side chain pathway)